Retinol metabolism in an organism or community that the file does not name
Subsystem of iPicre1230 (pnnl/p_celeri_GEM), a genome-scale metabolic model of an organism or community that the file does not name. It holds 16 reactions and 6 genes.

reaction | equation | compartment | EC | gene rule | PMID
beta-carotene_15,15'-monooxygenase | beta-Carotene + O2 => 2 all-trans-Retinal | chloroplast | 1.13.11.63, 1.14.99.36 | Pren_g11068 | -
retinol:NAD_oxidoreductase | NADH + all-trans-Retinal <=> NAD+ + all-trans-Retinol | chloroplast | 1.1.1.1, 1.1.1.105 | Pren_g07678 or Pren_g01178 | -
acetyl-CoA:retinol_O-acyltransferase | Acetyl-CoA + all-trans-Retinol => CoA + all-trans-Retinyl acetate | chloroplast | - | - | -
all-trans-retinyl ester isomerohydrolase (acetate-utilizing) | H2O + all-trans-Retinyl acetate => Acetate + H+ + 11-cis-Retinol | chloroplast | - | Pren_g11068 | -
11-cis-retinol:NAD_oxidoreductase | NADH + 11-cis-Retinal <=> NAD+ + 11-cis-Retinol | chloroplast | 1.1.1.315 | Pren_g06429 or Pren_g07327 | -
palmitoyl-CoA:retinol O-acyltransferase (cis-retinol) | Palmitoyl-CoA (n-C16:0CoA) + 11-cis-Retinol => CoA + 11-cis-Retinyl palmitate | chloroplast | 2.3.1.76 | - | -
retinol_saturase | H+ + NADPH + all-trans-Retinol => all-trans-13,14-Dihydroretinol + NADP+ | chloroplast | - | Pren_g06770 | -
palmitoyl-CoA:retinol O-acyltransferase (trans-retinol) | Palmitoyl-CoA (n-C16:0CoA) + all-trans-Retinol => CoA + all-trans-Retinyl palmitate | chloroplast | 2.3.1.76 | - | -
all-trans-retinyl ester isomerohydrolase (palmitate-utilizing) | H2O + all-trans-Retinyl palmitate => H+ + Hexadecanoate (n-C16:0) + 11-cis-Retinol | chloroplast | - | Pren_g11068 | -
retinol:NADP_oxidoreductase | NADPH + all-trans-Retinal => NADP+ + all-trans-Retinol | chloroplast | 1.1.1.-, 1.1.1.300 | Pren_g07678 or Pren_g01178 | -
11-cis-retinol:NADP_oxidoreductase | NADPH + 11-cis-Retinal => NADP+ + 11-cis-Retinol | chloroplast | 1.1.1.- | Pren_g06429 or Pren_g07327 | -
rhodopsin retinyltransferase (spontaneous) | 11-cis-Retinal => Rhodopsin | chloroplast | - | - | -
rhodopsin photoisomerase (spontaneous, light-requiring) | 1.6 Photon (451 to 526 nm, blue/green) + Rhodopsin => Bathorhodopsin | chloroplast | - | - | -
bathorhodopsin isomerase (spontaneous) | Bathorhodopsin => Lumirhodopsin | chloroplast | - | - | -
lumirhodopsin isomerase (spontaneous) | Lumirhodopsin => Metarhodopsin | chloroplast | - | - | -
metarhodopsin hydrolase (spontaneous) | Metarhodopsin => all-trans-Retinal | chloroplast | - | - | -

Genes: Pren_g11068, Pren_g06429, Pren_g07327, Pren_g06770, Pren_g07678, Pren_g01178